Path2Models BMID000000140939: Streptomycin biosynthesis
Organism: Lactobacillus johnsonii (strain CNCM I-12250 / La1 / NCC 533)
6 reactions and 10 genes.
The model assigns no subsystems; reactions are grouped by the KEGG pathway of their KEGG reaction, so a group may be only a fragment of its pathway. Arrows are two-way because the pipeline did not curate directions.

1. ATP:D-glucose 6-phosphotransferase (MNXR2720_i), EC 2.7.1.1, 2.7.1.2
   H(+) + beta-D-glucose 6-phosphate(2-) + ADP ⇌ ATP + D-glucopyranose  (intracellular)
   Genes: LJ0195

2. dTDP-6-deoxy-L-talose:NADP+ 4-oxidoreductase (MNXR19172_i), EC 1.1.1.133, 1.1.1.134
   H(+) + dTDP-4-dehydro-6-deoxy-L-mannose(2-) + NADPH ⇌ NADP(+) + dTDP-6-deoxy-beta-L-mannose  (intracellular)
   Genes: LJ1052 or MetaCyc_GJN3_916_MONOMER

3. dTDP-4-dehydro-6-deoxy-D-glucose 3,5-epimerase (MNXR20325_i), EC 5.1.3.13
   dTDP-4-dehydro-6-deoxy-L-mannose(2-) ⇌ dTDP-4-dehydro-6-deoxy-alpha-D-glucose  (intracellular)
   Genes: LJ1051 or MetaCyc_GJN3_915_MONOMER

4. dTDPglucose 4,6-hydro-lyase (MNXR5009_i), EC 4.2.1.46
   H2O + dTDP-4-dehydro-6-deoxy-alpha-D-glucose ⇌ dTDP-alpha-D-glucose  (intracellular)
   Genes: LJ1049 or MetaCyc_GJN3_913_MONOMER

5. dTTP:alpha-D-glucose-1-phosphate thymidylyltransferase (MNXR31449_i), EC 2.7.7.24, 2.7.7.33
   H(+) + diphosphate(3-) + dTDP-alpha-D-glucose ⇌ H(+) + dTTP(3-) + alpha-D-glucose 1-phosphate(2-)  (intracellular)
   Genes: LJ1050 or MetaCyc_GJN3_914_MONOMER

6. alpha-D-Glucose 1-phosphate 1,6-phosphomutase (MNXR53829_i), EC 5.4.2.2, 5.4.2.5
   beta-D-glucose 6-phosphate(2-) ⇌ alpha-D-glucose 1-phosphate(2-)  (intracellular)
   Genes: LJ0862